Pathway: 2-Oxocarboxylic acid metabolism - Enterobacter sp. R4-368
KEGG pathway enr01210
Organism: Enterobacter sp. R4-368 (Prokaryotes > Bacteria > Enterobacteria > Enterobacter)
Genes are placed on KEGG's reference pathway by orthology. The organism may not use every step.
Class: Pathway map

2-Oxocarboxylic acids, also called 2-oxo acids and alpha-keto acids, are the most elementary set of metabolites that includes pyruvate (2-oxopropanoate), 2-oxobutanoate, oxaloacetate (2-oxosuccinate) and 2-oxoglutarate. This diagram illustrates the architecture of chain extension and modification reaction modules for 2-oxocarboxylic acids. The chain extension module RM001 is a tricarboxylic pathway where acetyl-CoA derived carbon is used to extend the chain length by one. The chain modification modules RM002 (including RM032) and RM033, together with a reductive amination step (RC00006 or RC00036), generate basic and branched-chain amino acids, respectively. The modification module RM030 is used in the biosynthesis of glucosinolates, a class of plant secondary metabolites, for conversion to oxime followed by addition of thio-glucose moiety. Furthermore, the chain extension from 2-oxoadipate to 2-oxosuberate is followed by coenzyme B biosynthesis in methonogenic archaea.

Valine/isoleucine biosynthesis, pyruvate => valine / 2-oxobutanoate => isoleucine (module M00019, complete in this genome)
(1) Pyruvate => (S)-2-Acetolactate. (S)-2-Acetolactate + CO2 <=> 2 Pyruvate (R00226, EC 2.2.1.6). Catalysed by acetolactate synthase I/II/III large subunit: H650_11320, H650_14815, H650_16000, H650_19220; acetolactate synthase I/III small subunit: H650_14810, ilvH (H650_19225); acetolactate synthase II small subunit: ilvM (H650_16005).
(2) (S)-2-Acetolactate <=> 3-Hydroxy-3-methyl-2-oxobutanoic acid (R05071, EC 1.1.1.86). Catalysed by ketol-acid reductoisomerase: H650_16030.
(3) 3-Hydroxy-3-methyl-2-oxobutanoic acid => (R)-2,3-Dihydroxy-3-methylbutanoate. (R)-2,3-Dihydroxy-3-methylbutanoate + NADP+ <=> 3-Hydroxy-3-methyl-2-oxobutanoic acid + NADPH + H+ (R04440, EC 1.1.1.86). Catalysed by ketol-acid reductoisomerase: H650_16030.
Alternative to steps 2-3: (S)-2-Acetolactate => (R)-2,3-Dihydroxy-3-methylbutanoate. (R)-2,3-Dihydroxy-3-methylbutanoate + NADP+ <=> (S)-2-Acetolactate + NADPH + H+ (R04439, EC 1.1.1.86). Catalysed by ketol-acid reductoisomerase: H650_16030.
(4) (R)-2,3-Dihydroxy-3-methylbutanoate => 3-Methyl-2-oxobutanoic acid. (R)-2,3-Dihydroxy-3-methylbutanoate <=> 3-Methyl-2-oxobutanoic acid + H2O (R04441, EC 4.2.1.9). Catalysed by dihydroxy-acid dehydratase: H650_16015.
(5) 3-Methyl-2-oxobutanoic acid <=> L-Valine. L-Valine + 2-Oxoglutarate <=> 3-Methyl-2-oxobutanoic acid + L-Glutamate (R01214, EC 2.6.1.42). Catalysed by branched-chain amino acid aminotransferase: H650_16010.
(6) New starting compound: 2-Oxobutanoate => (S)-2-Aceto-2-hydroxybutanoate. Pyruvate + 2-Oxobutanoate <=> (S)-2-Aceto-2-hydroxybutanoate + CO2 (R08648, EC 2.2.1.6). Catalysed by acetolactate synthase I/II/III large subunit: H650_11320, H650_14815, H650_16000, H650_19220; acetolactate synthase I/III small subunit: H650_14810, ilvH; acetolactate synthase II small subunit: ilvM.
(7) (S)-2-Aceto-2-hydroxybutanoate <=> (R)-3-Hydroxy-3-methyl-2-oxopentanoate (R05069, EC 1.1.1.86). Catalysed by ketol-acid reductoisomerase: H650_16030.
(8) (R)-3-Hydroxy-3-methyl-2-oxopentanoate => (R)-2,3-Dihydroxy-3-methylpentanoate. (R)-2,3-Dihydroxy-3-methylpentanoate + NADP+ <=> (R)-3-Hydroxy-3-methyl-2-oxopentanoate + NADPH + H+ (R05068, EC 1.1.1.86). Catalysed by ketol-acid reductoisomerase: H650_16030.
(9) (R)-2,3-Dihydroxy-3-methylpentanoate => (S)-3-Methyl-2-oxopentanoic acid. (R)-2,3-Dihydroxy-3-methylpentanoate <=> (S)-3-Methyl-2-oxopentanoic acid + H2O (R05070, EC 4.2.1.9). Catalysed by dihydroxy-acid dehydratase: H650_16015.
(10) (S)-3-Methyl-2-oxopentanoic acid <=> L-Isoleucine. L-Isoleucine + 2-Oxoglutarate <=> (S)-3-Methyl-2-oxopentanoic acid + L-Glutamate (R02199, EC 2.6.1.42). Catalysed by branched-chain amino acid aminotransferase: H650_16010.

Citrate cycle, first carbon oxidation, oxaloacetate => 2-oxoglutarate (module M00010, complete in this genome)
(1) Oxaloacetate + Acetyl-CoA => Citrate. Citrate + CoA <=> Acetyl-CoA + H2O + Oxaloacetate (R00351, EC 2.3.3.1). Catalysed by citrate synthase: gltA (H650_22310).
(2) Citrate => Isocitrate. Citrate <=> cis-Aconitate + H2O (R01325, EC 4.2.1.3). Catalysed by aconitate hydratase: H650_01920; aconitate hydratase 2 / 2-methylisocitrate dehydratase: H650_19430. Then: Isocitrate <=> cis-Aconitate + H2O (R01900, EC 4.2.1.3). Catalysed by aconitate hydratase: H650_01920; aconitate hydratase 2 / 2-methylisocitrate dehydratase: H650_19430. Alternatively: Citrate <=> Isocitrate (R01324, EC 4.2.1.3). Catalysed by aconitate hydratase: H650_01920; aconitate hydratase 2 / 2-methylisocitrate dehydratase: H650_19430.
(3) Isocitrate => 2-Oxoglutarate. Isocitrate + NADP+ <=> Oxalosuccinate + NADPH + H+ (R01899, EC 1.1.1.42). Catalysed by isocitrate dehydrogenase: H650_24790. Then: Oxalosuccinate <=> 2-Oxoglutarate + CO2 (R00268, EC 1.1.1.42). Catalysed by isocitrate dehydrogenase: H650_24790. Alternatively: Isocitrate + NADP+ <=> 2-Oxoglutarate + CO2 + NADPH + H+ (R00267, EC 1.1.1.42). Catalysed by isocitrate dehydrogenase: H650_24790.

Ornithine biosynthesis, glutamate => ornithine (module M00028, complete in this genome)
(1) L-Glutamate => N-Acetyl-L-glutamate. Acetyl-CoA + L-Glutamate <=> CoA + N-Acetyl-L-glutamate (R00259, EC 2.3.1.1). Catalysed by amino-acid N-acetyltransferase: H650_10300.
(2) N-Acetyl-L-glutamate => N-Acetyl-L-glutamate 5-phosphate. ATP + N-Acetyl-L-glutamate <=> ADP + N-Acetyl-L-glutamate 5-phosphate (R02649, EC 2.7.2.8). Catalysed by acetylglutamate kinase: H650_15860.
(3) N-Acetyl-L-glutamate 5-phosphate => N-Acetyl-L-glutamate 5-semialdehyde. N-Acetyl-L-glutamate 5-semialdehyde + Orthophosphate + NADP+ <=> N-Acetyl-L-glutamate 5-phosphate + NADPH + H+ (R03443, EC 1.2.1.38). Catalysed by N-acetyl-gamma-glutamyl-phosphate reductase: H650_15855.
(4) N-Acetyl-L-glutamate 5-semialdehyde => N-Acetylornithine. N-Acetylornithine + 2-Oxoglutarate <=> N-Acetyl-L-glutamate 5-semialdehyde + L-Glutamate (R02283, EC 2.6.1.11). Catalysed by acetylornithine/N-succinyldiaminopimelate aminotransferase: argD (H650_13265).
(5) N-Acetylornithine => L-Ornithine. N-Acetylornithine + H2O <=> Acetate + L-Ornithine (R00669, EC 3.5.1.16). Catalysed by acetylornithine deacetylase: H650_15850.

Leucine biosynthesis, 2-oxoisovalerate => 2-oxoisocaproate (module M00432, complete in this genome)
(1) 3-Methyl-2-oxobutanoic acid + Acetyl-CoA => alpha-Isopropylmalate. alpha-Isopropylmalate + CoA <=> Acetyl-CoA + 3-Methyl-2-oxobutanoic acid + H2O (R01213, EC 2.3.3.13). Catalysed by 2-isopropylmalate synthase: H650_19210, H650_21785.
(2) alpha-Isopropylmalate => (2R,3S)-3-Isopropylmalate. alpha-Isopropylmalate <=> 2-Isopropylmaleate + H2O (R03968, EC 4.2.1.33). Catalysed by 3-isopropylmalate/(R)-2-methylmalate dehydratase large subunit: H650_19200; 3-isopropylmalate/(R)-2-methylmalate dehydratase small subunit: leuD (H650_19195). Then: (2R,3S)-3-Isopropylmalate <=> 2-Isopropylmaleate + H2O (R04001, EC 4.2.1.33). Catalysed by 3-isopropylmalate/(R)-2-methylmalate dehydratase large subunit: H650_19200; 3-isopropylmalate/(R)-2-methylmalate dehydratase small subunit: leuD.
(3) (2R,3S)-3-Isopropylmalate => 4-Methyl-2-oxopentanoate. (2R,3S)-3-Isopropylmalate + NAD+ <=> (2S)-2-Isopropyl-3-oxosuccinate + NADH + H+ (R04426, EC 1.1.1.85). Catalysed by 3-isopropylmalate dehydrogenase: H650_19205. Then: 4-Methyl-2-oxopentanoate + CO2 <=> (2S)-2-Isopropyl-3-oxosuccinate (R01652). Non-enzymatic.

Pyruvate oxidation, pyruvate => acetyl-CoA (module M00307, complete in this genome)
(1) Pyruvate + Thiamin diphosphate => 2-(alpha-Hydroxyethyl)thiamine diphosphate. Pyruvate + Thiamin diphosphate <=> 2-(alpha-Hydroxyethyl)thiamine diphosphate + CO2 (R00014, EC 1.2.4.1, 2.2.1.6). Catalysed by pyruvate dehydrogenase E1 component: aceE (H650_19405); acetolactate synthase I/II/III large subunit: H650_11320, H650_14815, H650_16000, H650_19220; acetolactate synthase I/III small subunit: H650_14810, ilvH; acetolactate synthase II small subunit: ilvM.
(2) 2-(alpha-Hydroxyethyl)thiamine diphosphate + Enzyme N6-(lipoyl)lysine <=> [Dihydrolipoyllysine-residue acetyltransferase] S-acetyldihydrolipoyllysine + Thiamin diphosphate (R03270, EC 1.2.4.1). Catalysed by pyruvate dehydrogenase E1 component: aceE.
(3) [Dihydrolipoyllysine-residue acetyltransferase] S-acetyldihydrolipoyllysine => Acetyl-CoA + Enzyme N6-(dihydrolipoyl)lysine. Acetyl-CoA + Enzyme N6-(dihydrolipoyl)lysine <=> CoA + [Dihydrolipoyllysine-residue acetyltransferase] S-acetyldihydrolipoyllysine (R02569, EC 2.3.1.12). Catalysed by pyruvate dehydrogenase E2 component (dihydrolipoyllysine-residue acetyltransferase): aceF (H650_19410).
Alternative to steps 1-3: Pyruvate => Acetyl-CoA. Pyruvate + CoA + NAD+ <=> Acetyl-CoA + CO2 + NADH + H+ (R00209, EC 1.2.1.104). Catalysed by pyruvate dehydrogenase E1 component: aceE; dihydrolipoyl dehydrogenase: H650_19415; pyruvate dehydrogenase E2 component (dihydrolipoyllysine-residue acetyltransferase): aceF. Alternatively: 2 Reduced ferredoxin + Acetyl-CoA + CO2 + 2 H+ <=> 2 Oxidized ferredoxin + Pyruvate + CoA (R01196, EC 1.2.7.1). Catalysed by pyruvate-ferredoxin/flavodoxin oxidoreductase: H650_02155, H650_03205. Alternatively: Pyruvate + CoA + Oxidized flavodoxin <=> Acetyl-CoA + CO2 + Reduced flavodoxin (R10866, EC 1.2.8.1). Catalysed by pyruvate-ferredoxin/flavodoxin oxidoreductase: H650_02155, H650_03205.
(4) Enzyme N6-(dihydrolipoyl)lysine => Enzyme N6-(lipoyl)lysine. Enzyme N6-(dihydrolipoyl)lysine + NAD+ <=> Enzyme N6-(lipoyl)lysine + NADH + H+ (R07618, EC 1.8.1.4). Catalysed by dihydrolipoyl dehydrogenase: H650_19415.

Ectoine biosynthesis, aspartate => ectoine (module M00033, partly present)
(1) L-Aspartate => 4-Phospho-L-aspartate. ATP + L-Aspartate <=> ADP + 4-Phospho-L-aspartate (R00480, EC 2.7.2.4). Catalysed by aspartate kinase: H650_03045, H650_16755.
(2) 4-Phospho-L-aspartate => L-Aspartate 4-semialdehyde. L-Aspartate 4-semialdehyde + Orthophosphate + NADP+ <=> 4-Phospho-L-aspartate + NADPH + H+ (R02291, EC 1.2.1.11). Catalysed by aspartate-semialdehyde dehydrogenase: H650_13535.
(3) L-Aspartate 4-semialdehyde => L-2,4-Diaminobutanoate. L-Glutamate + L-Aspartate 4-semialdehyde <=> 2-Oxoglutarate + L-2,4-Diaminobutanoate (R06977, EC 2.6.1.76). Catalysed by diaminobutyrate-2-oxoglutarate transaminase: H650_03040.
(4) L-2,4-Diaminobutanoate => N(gamma)-Acetyldiaminobutyrate. Reaction R06978. No gene is listed for this step.
(5) N(gamma)-Acetyldiaminobutyrate => Ectoine. Reaction R06979. No gene is listed for this step.

Isoleucine biosynthesis, pyruvate => 2-oxobutanoate (module M00535, partly present)
(1) Pyruvate => (R)-2-Methylmalate. Reaction R07399. No gene is listed for this step.
(2) (R)-2-Methylmalate => 2-Methylmaleate. (R)-2-Methylmalate <=> 2-Methylmaleate + H2O (R03896, EC 4.2.1.35). Catalysed by 3-isopropylmalate/(R)-2-methylmalate dehydratase large subunit: H650_19200; 3-isopropylmalate/(R)-2-methylmalate dehydratase small subunit: leuD.
(3) 2-Methylmaleate => D-erythro-3-Methylmalate. 2-Methylmaleate + H2O <=> D-erythro-3-Methylmalate (R03898, EC 4.2.1.35). Catalysed by 3-isopropylmalate/(R)-2-methylmalate dehydratase large subunit: H650_19200; 3-isopropylmalate/(R)-2-methylmalate dehydratase small subunit: leuD.
(4) D-erythro-3-Methylmalate => 2-Oxobutanoate. 2-Oxobutanoate + CO2 + NADH + H+ <=> D-erythro-3-Methylmalate + NAD+ (R00994, EC 1.1.1.85). Catalysed by 3-isopropylmalate dehydrogenase: H650_19205.

Further reactions
2-Oxoglutarate <=> L-Glutamate. L-Alanine + 2-Oxoglutarate <=> Pyruvate + L-Glutamate (R00258, EC 2.6.1.2). Catalysed by alanine-synthesizing transaminase: H650_07325.
Links 2-Oxoglutarate + L-Phenylalanine and L-Glutamate + Phenylpyruvate. L-Phenylalanine + 2-Oxoglutarate <=> Phenylpyruvate + L-Glutamate (R00694, EC 2.6.1.1). Catalysed by aspartate aminotransferase: H650_23465.
Links 2-Oxoglutarate + L-Tyrosine and L-Glutamate + 3-(4-Hydroxyphenyl)pyruvate. L-Tyrosine + 2-Oxoglutarate <=> 3-(4-Hydroxyphenyl)pyruvate + L-Glutamate (R00734, EC 2.6.1.1). Catalysed by aspartate aminotransferase: H650_23465.
2-Oxoglutarate => Succinyl-CoA. 2-Oxoglutarate + CoA + NAD+ <=> Succinyl-CoA + CO2 + NADH + H+ (R08549, EC 1.2.1.105). Catalysed by 2-oxoglutarate dehydrogenase E1 component: H650_22335; dihydrolipoyl dehydrogenase: H650_19415; 2-oxoglutarate dehydrogenase E2 component (dihydrolipoamide succinyltransferase): H650_22340.
2-Oxoadipate => Glutaryl-CoA. 2-Oxoadipate + CoA + NAD+ <=> Glutaryl-CoA + CO2 + NADH + H+ (R01933, EC 1.2.1.-). Catalysed by dihydrolipoyl dehydrogenase: H650_19415; 2-oxoglutarate dehydrogenase E2 component (dihydrolipoamide succinyltransferase): H650_22340.
(S)-2-Acetolactate => (R)-Acetoin. (S)-2-Acetolactate <=> (R)-Acetoin + CO2 (R02948, EC 4.1.1.5). Catalysed by acetolactate decarboxylase: H650_11325.
3-Methyl-2-oxobutanoic acid => 2-Methylpropanoyl-CoA. 3-Methyl-2-oxobutanoic acid + CoA + NAD+ <=> 2-Methylpropanoyl-CoA + CO2 + NADH + H+ (R01210, EC 1.2.1.25). Catalysed by dihydrolipoyl dehydrogenase: H650_19415.
2-Oxobutanoate <=> (S)-2-Aminobutanoate. (S)-2-Aminobutanoate + 2-Oxoglutarate <=> 2-Oxobutanoate + L-Glutamate (R10991, EC 2.6.1.42). Catalysed by branched-chain amino acid aminotransferase: H650_16010.
(S)-3-Methyl-2-oxopentanoic acid => (S)-2-Methylbutanoyl-CoA. (S)-3-Methyl-2-oxopentanoic acid + CoA + NAD+ <=> (S)-2-Methylbutanoyl-CoA + CO2 + NADH + H+ (R03171, EC 1.2.1.25). Catalysed by dihydrolipoyl dehydrogenase: H650_19415.
Oxaloacetate <=> L-Aspartate. L-Aspartate + 2-Oxoglutarate <=> Oxaloacetate + L-Glutamate (R00355, EC 2.6.1.1). Catalysed by aspartate aminotransferase: H650_23465.
alpha-Isopropylmalate => (2R,3S)-3-Isopropylmalate. (2R,3S)-3-Isopropylmalate <=> alpha-Isopropylmalate (R10170, EC 4.2.1.33). Catalysed by 3-isopropylmalate/(R)-2-methylmalate dehydratase large subunit: H650_19200; 3-isopropylmalate/(R)-2-methylmalate dehydratase small subunit: leuD.
(2R,3S)-3-Isopropylmalate => 4-Methyl-2-oxopentanoate. (2R,3S)-3-Isopropylmalate + NAD+ <=> 4-Methyl-2-oxopentanoate + CO2 + NADH + H+ (R10052, EC 1.1.1.85). Catalysed by 3-isopropylmalate dehydrogenase: H650_19205.
4-Methyl-2-oxopentanoate <=> L-Leucine. L-Leucine + 2-Oxoglutarate <=> 4-Methyl-2-oxopentanoate + L-Glutamate (R01090, EC 2.6.1.42). Catalysed by branched-chain amino acid aminotransferase: H650_16010.
4-Methyl-2-oxopentanoate => 3-Methylbutanoyl-CoA. 4-Methyl-2-oxopentanoate + CoA + NAD+ <=> 3-Methylbutanoyl-CoA + CO2 + NADH + H+ (R01651, EC 1.2.1.25). Catalysed by dihydrolipoyl dehydrogenase: H650_19415.
2-(2'-Methylthio)ethylmalic acid <=> 3-(2'-Methylthio)ethylmalic acid (R08620, EC 4.2.1.170). Catalysed by 3-isopropylmalate/(R)-2-methylmalate dehydratase large subunit: H650_19200.
Links 2-Oxo-5-methylthiopentanoic acid and Homomethionine. 2-Oxo-5-methylthiopentanoic acid + L-Amino acid <=> Homomethionine + 2-Oxo acid (R08622, EC 2.6.1.-). Catalysed by branched-chain amino acid aminotransferase: H650_16010.
2-(3'-Methylthio)propylmalic acid <=> 3-(3'-Methylthio)propylmalic acid (R08624, EC 4.2.1.170). Catalysed by 3-isopropylmalate/(R)-2-methylmalate dehydratase large subunit: H650_19200.
Links 2-Oxo-6-methylthiohexanoic acid and Dihomomethionine. 2-Oxo-6-methylthiohexanoic acid + L-Amino acid <=> Dihomomethionine + 2-Oxo acid (R08626, EC 2.6.1.-). Catalysed by branched-chain amino acid aminotransferase: H650_16010.
2-(4'-Methylthio)butylmalic acid <=> 3-(4'-Methylthio)butylmalic acid (R08628, EC 4.2.1.170). Catalysed by 3-isopropylmalate/(R)-2-methylmalate dehydratase large subunit: H650_19200.
2-(5'-Methylthio)pentylmalic acid <=> 3-(5'-Methylthio)pentylmalic acid (R08634, EC 4.2.1.170). Catalysed by 3-isopropylmalate/(R)-2-methylmalate dehydratase large subunit: H650_19200.
2-(6'-Methylthio)hexylmalic acid <=> 3-(6'-Methylthio)hexylmalic acid (R08641, EC 4.2.1.170). Catalysed by 3-isopropylmalate/(R)-2-methylmalate dehydratase large subunit: H650_19200.
2-(7'-Methylthio)heptylmalic acid <=> 3-(7'-Methylthio)heptylmalic acid (R08645, EC 4.2.1.170). Catalysed by 3-isopropylmalate/(R)-2-methylmalate dehydratase large subunit: H650_19200.

Modules complete in this genome
Valine/isoleucine biosynthesis, pyruvate => valine / 2-oxobutanoate => isoleucine (M00019)
Ornithine biosynthesis, glutamate => ornithine (M00028)
Citrate cycle, first carbon oxidation, oxaloacetate => 2-oxoglutarate (M00010)
Citrate cycle, second carbon oxidation, 2-oxoglutarate => oxaloacetate (M00011)
Leucine biosynthesis, 2-oxoisovalerate => 2-oxoisocaproate (M00432)
Pyruvate oxidation, pyruvate => acetyl-CoA (M00307)

Related pathways
Citrate cycle (TCA cycle); Arginine biosynthesis; Alanine, aspartate and glutamate metabolism; Glycine, serine and threonine metabolism; Cysteine and methionine metabolism; Valine, leucine and isoleucine biosynthesis; Lysine biosynthesis; Lysine degradation; Pyruvate metabolism; Propanoate metabolism; Methane metabolism
